One subsystem of RA10 (SystemsBioinformatics/pub-data), a genome-scale metabolic model of Pseudomonas putida KT2440: 3 reactions and 3 genes.

1. S-adenosylhomocysteine hydrolase, EC 3.3.1.1
   S-adenosyl-L-homocysteine + H2O <=> adenosine + L-homocysteine  (system)
   Genes: PP_4976

2. methionine synthase;cobalamin-independent methionine synthase;5-methyltetrahydropteroyltriglutamate:homocysteine S-methyltransferase;homocysteine methyltransferase;cobalamin-independent homocysteine transmethylase, EC 2.1.1.14
   N5-methyltetrahydropteroyl tri-L-glutamate + L-homocysteine <=> tetrahydropteroyl tri-L-glutamate + L-methionine  (system)
   Genes: PP_4637

3. methionine adenosyltransferase;S-adenosylmethionine synthetase, EC 2.5.1.6
   ATP + L-methionine + H2O => diphosphate + phosphate + S-adenosyl-L-methionine  (system)
   Genes: PP_4967

Subsystem: S-adenosyl-L-methionine cycle II